One subsystem of AGORA2 Pseudomonas fragi B25, a genome-scale metabolic model of Pseudomonas fragi B25, version 2.01: 4 reactions and 2 genes.
Reactions are grouped by the subsystem they have in other AGORA2 strains.

- H2O + 1D-myo-inositol 1-phosphate(2-) -> myo-inositol + phosphate in the cytoplasm. Myo-Inositol 1-Phosphatase (EC 3.1.3.25), encoded by O5A_RS0102445.
- myo-inositol + NAD+ -> 2-Inosose + H+ + NADH in the cytoplasm. inositol 2 dehydrogenase (EC 1.1.1.18), encoded by O5A_RS0111220.
- H2O + 1D-myo-inositol 3-phosphate(2-) -> myo-inositol + phosphate in the cytoplasm. Myo-Inositol 3-Phosphatase (EC 3.1.3.25), encoded by O5A_RS0102445.
- H2O + 1D-myo-inositol 4-phosphate(2-) -> myo-inositol + phosphate in the cytoplasm. Myo-Inositol 4-Phosphatase (EC 3.1.3.25), encoded by O5A_RS0102445.

Genes: O5A_RS0111220, O5A_RS0102445

Subsystem: Inositol phosphate metabolism